glycolysis I (from glucose 6-phosphate) in Pseudoflavonifractor capillosus ATCC 29799
Subsystem of Generated by homology with MetaCyc database (JunGeng/Microbiota-D3), a genome-scale metabolic model of Pseudoflavonifractor capillosus ATCC 29799. It holds 8 reactions and 9 genes.

reaction | equation | compartment | EC | gene rule | PMID
GAPOXNPHOSPHN-RXN: glyceraldehyde-3-phosphate dehydrogenase;NAD-dependent glyceraldehyde-3-phosphate dehydrogenase;NAD+-dependent glyceraldehyde-3-phosphate dehydrogenase;glyceraldehyde 3-phosphate dehydrogenase | D-glyceraldehyde 3-phosphate + NAD+ + phosphate <-> 3-phospho-D-glyceroyl-phosphate + NADH + H+ | system | 1.2.1.12 | WP_006573357.1 | -
PHOSGLYPHOS-RXN: phosphoglycerate kinase;3-phosphoglycerate kinase | ATP + 3-phospho-D-glycerate <-> ADP + 3-phospho-D-glyceroyl-phosphate | system | 2.7.2.3 | WP_006570680.1 | -
3PGAREARR-RXN: 2,3-bisphosphoglycerate-independent phosphoglycerate mutase;2,3-bisphosphoglycerate-dependent phosphoglycerate mutase;cofactor-independent phosphoglycerate mutase | 2-phospho-D-glycerate <-> 3-phospho-D-glycerate | system | 5.4.2.12 | WP_006570678.1 or WP_006574066.1 | -
2PGADEHYDRAT-RXN: enolase;phosphoglycerate enolase;phosphopyruvate hydratase | 2-phospho-D-glycerate <-> phosphoenolpyruvate + H2O | system | 4.2.1.11 | WP_006570677.1 | -
PEPDEPHOS-RXN: pyruvate kinase | ADP + phosphoenolpyruvate + H+ -> ATP + pyruvate | system | 2.7.1.40 | WP_157196136.1 | -
TRIOSEPISOMERIZATION-RXN: triose phosphate isomerase;D-glyceraldehyde-3-phosphate aldose-ketose-isomerase;triosephosphate isomerase;triose-phosphate isomerase | D-glyceraldehyde 3-phosphate <-> glycerone phosphate | system | 5.3.1.1 | WP_006570679.1 | -
PGLUCISOM-RXN: phosphohexose isomerase;phosphoglucose isomerase;glucose-6-phosphate isomerase;Glucose-6-phosphate isomerase;glucose 6-phosphate isomerase | D-glucose-6-phosphate <-> beta-D-fructofuranose 6-phosphate | system | 5.3.1.9 | WP_040648040.1 | -
6PFRUCTPHOS-RXN: 6-phosphofructokinase;6-phosphofructose kinase | ATP + beta-D-fructofuranose 6-phosphate -> ADP + beta-D-fructose 1,6-bisphosphate + H+ | system | 2.7.1.11 | WP_006572531.1 | -

Genes: WP_006573357.1, WP_006572531.1, WP_006570678.1, WP_006574066.1, WP_006570677.1, WP_006570679.1, WP_006570680.1, WP_040648040.1, WP_157196136.1